Geraniol degradation in Octadecabacter arcticus 238
Subsystem of Path2Models BMID000000142459, a genome-scale metabolic model of Octadecabacter arcticus 238. It holds 3 reactions and 2 genes.
The model assigns no subsystems; reactions are grouped by the KEGG pathway of their KEGG reaction, so a group may be only a fragment of its pathway. Arrows are two-way because the pipeline did not curate directions.

- H(+) + NADH(2-) + 5-methyl-3-oxo-4-hexenoyl-CoA <-> 3-hydroxy-5-methylhex-4-enoyl-CoA + NAD(+) in the intracellular. 3-hydroxy-5-methylhex-4-enoyl-CoA:NAD+ oxidoreductase (EC 1.1.1.35), encoded by OA238_c33070. KEGG R08094.
- H2O + (2E)-5-methylhexa-2,4-dienoyl-CoA <-> 3-hydroxy-5-methylhex-4-enoyl-CoA in the intracellular. 3-hydroxy-5-methylhex-4-enoyl-CoA hydro-lyase (EC 4.2.1.-, 4.2.1.17), encoded by OA238_c33070. KEGG R08093.
- 4 H(+) + acetate + 7-methyl-3-oxooct-6-enoyl-CoA OK <-> 4 H(+) + 3-hydroxy-3-(4-methylpent-3-en-1-yl)glutaryl-CoA(5-) in the intracellular. 3-hydroxy-3-(4-methylpent-3-en-1-yl)glutaryl-CoA acetate-lyase (7-methyl-3-oxooct-6-enoyl-CoA-forming) (EC 4.1.3.26, 4.1.3.4), encoded by OA238_c28770. KEGG R08090.